Glycine, serine, alanine, and threonine metabolism in Escherichia coli FRIK920
Subsystem of AGORA2 Escherichia coli FRIK920, a genome-scale metabolic model of Escherichia coli FRIK920, version 2.01. It holds 21 reactions and 33 genes.

- L-aspartate + ATP → 4-Phospho-L-aspartate + ADP in the cytosol. aspartate kinase, irreversible, encoded by 1005483.3.273.peg or 1005483.3.5304.peg or 1005483.3.5389.peg.
- L-Aspartate 4-semialdehyde + NADP+ + phosphate ⇌ 4-Phospho-L-aspartate + H+ + NADPH in the cytosol. aspartate-semialdehyde dehydrogenase (EC 1.2.1.11), encoded by 1005483.3.4825_2.peg.
- Choline + NAD+ → betaine aldehyde + H+ + NADH in the cytosol. choline dehydrogenase (EC 1.1.1.-, 1.1.1.1), encoded by (ECFRIK920_RS03325 or WP_001159116.1) or (ECFRIK920_RS27615 or ECFRIK920_RS25190 or ECFRIK920_RS10265 or ECFRIK920_RS03425 or ECFRIK920_RS28850).
- betaine aldehyde + H2O + NAD+ → glycine betaine + 2 H+ + NADH in the cytosol. betaine-aldehyde dehydrogenase (EC 1.2.1.8), encoded by ECFRIK920_RS03330.
- betaine aldehyde + H2O + NADP+ → glycine betaine + 2 H+ + NADPH in the cytosol. betaine-aldehyde dehydrogenase (EC 1.2.1.8), encoded by ECFRIK920_RS03330.
- L-homoserine + NAD+ ⇌ L-Aspartate 4-semialdehyde + H+ + NADH in the cytosol. homoserine dehydrogenase (NADH) (EC 1.1.1.3), encoded by 1005483.3.273_1.peg or 1005483.3.5304_1.peg.
- L-homoserine + NADP+ ⇌ L-Aspartate 4-semialdehyde + H+ + NADPH in the cytosol. homoserine dehydrogenase (NADPH) (EC 1.1.1.3), encoded by 1005483.3.273.peg or 1005483.3.5304.peg.
- ATP + L-homoserine → ADP + H+ + O-phosphonato-L-homoserine(2-) in the cytosol. homoserine kinase (EC 2.7.1.39), encoded by 1005483.3.274_6.peg.
- H2O + O-phosphonato-L-homoserine(2-) → phosphate + L-threonine in the cytosol. Threonine Synthase (EC 4.2.3.1), encoded by 1005483.3.275.peg.
- L-threonine → Acetaldehyde + Glycine in the cytosol. Threonine aldolase, encoded by 1005483.3.1301.peg.
- Glycine + H+ + Lipoylprotein → S-Aminomethyldihydrolipoylprotein + CO2 in the cytosol. glycine-cleavage complex (EC 1.4.4.2), encoded by ECFRIK920_RS21595.
- S-Aminomethyldihydrolipoylprotein + 5,6,7,8-Tetrahydrofolate → Dihydrolipolprotein + 5,10-Methylenetetrahydrofolate + Ammonium in the cytosol. glycine cleavage complex (EC 2.1.2.10), encoded by (ECFRIK920_RS21605 and ECFRIK920_RS21600) or (WP_001028610.1 or ECFRIK920_RS18575).
- Dihydrolipolprotein + NAD+ → H+ + Lipoylprotein + NADH in the cytosol. glycine-cleavage complex (EC 1.8.1.4), encoded by ECFRIK920_RS02070 or (ECFRIK920_RS21600 and ECFRIK920_RS21595) or (unknown gene and ECFRIK920_RS21600 and unknown gene).
- L-serine + 5,6,7,8-Tetrahydrofolate ⇌ Glycine + H2O + 5,10-Methylenetetrahydrofolate in the cytosol. Glycine Hydroxymethyltransferase, Reversible (EC 2.1.2.1), encoded by 1005483.3.3922.peg.
- Acetyl-CoA + Glycine ⇌ L-2-amino-3-oxobutanoic acid + CoA in the cytosol. glycine C-acetyltransferase (EC 2.3.1.29), encoded by 1005483.3.5067_4.peg.
- NAD+ + L-threonine → L-2-amino-3-oxobutanoic acid + H+ + NADH in the cytosol. L-threonine dehydrogenase (EC 1.1.1.103), encoded by 1005483.3.5066.peg.
- L-threonine → 2-Oxobutanoate + Ammonium in the cytosol. L-Threonine Deaminase (EC 4.3.1.19), encoded by 1005483.3.4526_2.peg or 1005483.3.5118_3.peg.
- H2O + H+ + O-Carbamoyl-L-serine ⇌ CO2 + 2 Ammonium + Pyruvate in the cytosol. O-carbamoyl-L-serine ammonia-lyase (decarboxylating; pyruvate-forming), encoded by WP_000626399.1.
- 3-phosphonatooxypyruvate(3-) + L-glutamate → 2-Oxoglutarate + O-Phospho-L-serine in the cytosol. Phosphoserine Transaminase (EC 2.6.1.52), encoded by 1005483.3.1339_2.peg.
- H2O + O-Phospho-L-serine → phosphate + L-serine in the cytosol. Phosphoserine Phosphatase (L-Serine) (EC 3.1.3.3), encoded by 1005483.3.256_4.peg.
- D-serine → Ammonium + Pyruvate in the cytosol. d_Serine deaminase (EC 4.3.1.18), encoded by ECFRIK920_RS17940 or WP_000426437.1.